Phosphotransferase system (PTS) - Azotobacter vinelandii CA
KEGG pathway avl02060
Organism: Azotobacter vinelandii CA (Prokaryotes > Bacteria > other Gammaproteobacteria > Azotobacter)
Derived from the reference map by orthology, which does not show that the pathway is active here.
Class: Environmental Information Processing > Membrane transport

Interactions and regulation (reference wiring, genes placed by orthology)
Key: -> activation, -| inhibition, => induced expression, =| repressed expression, --- binding, -+- dissociation, ..> indirect effect, -/- lost interaction, ... state change.
fruB -> fruA (phosphorylation)
fruK is linked to beta-D-Fructose 1,6-bisphosphate (relation type not given)
ptsP -> ptsO (phosphorylation)
ptsO -> ptsN (phosphorylation)
Nitrogen is linked to ptsN (relation type not given)

Genes
fruB (AvCA_12190): fructose-specific multiphosphoryl transfer protein [K23993; EC 2.7.3.9, 2.7.1.202]
fruA (AvCA_12210): Fructose phosphotransferase system IIBC component [K02770; EC 2.7.1.202]
fruK (AvCA_12200): 1-phosphofructokinase [K00882; EC 2.7.1.56]
ptsP (AvCA_48230): Phosphoenolpyruvate-protein phosphotransferase [K08484; EC 2.7.3.9]
ptsO (AvCA_12750): Phosphocarrier NPr protein [K08485]
ptsN (AvCA_12770): PTS IIA-like nitrogen-regulatory protein [K02806; EC 2.7.1.-]
